AGORA2 Bacillus mycoides VDM019: Flavonoid, isoflavonoid, and polyphenol metabolism
Organism: Bacillus mycoides VDM019
38 reactions and 27 genes.

- Anhalonidine + S-Adenosyl-L-methionine <=> S-Adenosyl-L-homocysteine + Anhalonine + proton in the cytosol. S-Adenosyl-L-methionine:Anhalonidine O-methyltransferase, encoded by IKK_RS05255 or WP_002186420.1.
- Aklanonic acid + S-Adenosyl-L-methionine <=> S-Adenosyl-L-homocysteine + Aklanonic acid methyl ester in the cytosol. S-adenosyl-L-methionine:aklanonate O-methyltransferase, encoded by IKK_RS05255 or WP_002186420.1.
- S-Adenosyl-L-methionine + zymosterol <=> S-Adenosyl-L-homocysteine + Fecosterol + proton in the cytosol. S-Adenosyl-L-methionine:zymosterol C-methyltransferase, encoded by IKK_RS09725 or WP_002127201.1.
- S-Adenosyl-L-methionine + Cycloartenol <=> 24-Methylenecycloartanol + S-Adenosyl-L-homocysteine + proton in the cytosol. S-Adenosyl-L-methionine: Cycloartenol Methyltransferase, encoded by IKK_RS09725 or WP_002127201.1.
- S-Adenosyl-L-methionine + Cathine <=> S-Adenosyl-L-homocysteine + proton + (+)-Pseudoephedrine in the cytosol. S-Adenosyl-L-methionine:D-cathine N-methyltransferase, encoded by IKK_RS05255 or WP_002186420.1.
- 4-Demethylpremithramycinone + S-Adenosyl-L-methionine <=> S-Adenosyl-L-homocysteine + proton + Premithramycinone in the cytosol. S-adenosyl-L-methionine:4-demethylpremithramycinone O-methyltransferase, encoded by WP_002186420.1 or IKK_RS05255.
- S-Adenosyl-L-methionine + Hydroxyspirilloxanthin <=> S-Adenosyl-L-homocysteine + proton + Spirilloxanthin in the cytosol. S-adenosyl-L-methionine:demethylspheroidene O-methyltransferase, encoded by IKK_RS05255 or WP_002186420.1.
- 3,4-Dehydrorhodopin + S-Adenosyl-L-methionine <=> S-Adenosyl-L-homocysteine + Anhydrorhodovibrin + proton in the cytosol. S-adenosyl-L-methionine:demethylspheroidene O-methyltransferase, encoded by WP_002186420.1 or IKK_RS05255.
- S-Adenosyl-L-methionine + Demethylspheroidene <=> S-Adenosyl-L-homocysteine + proton + Spheroidene in the cytosol. S-adenosyl-L-methionine:demethylspheroidene O-methyltransferase, encoded by WP_002186420.1 or IKK_RS05255.
- 3,4-Dihydrorhodovibrin + S-Adenosyl-L-methionine <=> S-Adenosyl-L-homocysteine + proton + 3,4,3,4-Tetrahydrospirilloxanthin in the cytosol. S-adenosyl-L-methionine:demethylspheroidene O-methyltransferase, encoded by IKK_RS05255 or WP_002186420.1.
- S-Adenosyl-L-methionine + Rhodopin <=> 3,4-Dihydroanhydrorhodovibrin + S-Adenosyl-L-homocysteine + proton in the cytosol. S-adenosyl-L-methionine:demethylspheroidene O-methyltransferase, encoded by WP_002186420.1 or IKK_RS05255.
- S-Adenosyl-L-methionine + Floramultine <=> S-Adenosyl-L-homocysteine + proton + Kreysigine in the cytosol. S-Adenosyl-L-methionine: Floramultine O-methyltransferase, encoded by IKK_RS05255 or WP_002186420.1.
- 2-Hexaprenyl-6-methoxy-1,4-benzoquinone + S-Adenosyl-L-methionine <=> 2-Hexaprenyl-3-methyl-6-methoxy-1,4-benzoquinone + S-Adenosyl-L-homocysteine + proton in the cytosol. S-Adenosyl-L-methionine: 2-Hexaprenyl-6-methoxy-1,4-benzoquinone methyltransferase, encoded by IKK_RS05255 or WP_002186420.1.
- 2-Hexaprenyl-6-hydroxyphenol + S-Adenosyl-L-methionine <=> 2-Hexaprenyl-6-methoxyphenol + S-Adenosyl-L-homocysteine + proton in the cytosol. S-Adenosyl-L-methionine: 2-Hexaprenyl-6-hydroxyphenol methyltransferase, encoded by IKK_RS05255 or WP_002186420.1.
- S-Adenosyl-L-methionine + Isoandrocymbine <=> S-Adenosyl-L-homocysteine + proton + O-Methylandrocymbine in the cytosol. S-Adenosyl-L-methionine:Isoandrocymbine O-methyltransferase, encoded by WP_002186420.1 or IKK_RS05255.
- S-Adenosyl-L-methionine + Juvenile hormone III acid <=> S-Adenosyl-L-homocysteine + Juvenile hormone III in the cytosol. S-adenosyl-L-methionine:juvenile hormone III acid O-methyltransferase, encoded by IKK_RS05255 or WP_002186420.1.
- 2-Methyl-6-phytylquinol + S-Adenosyl-L-methionine <=> 2,3-Dimethyl-5-phytylquinol + S-Adenosyl-L-homocysteine + proton in the cytosol. S-adenosyl-L-methionine:2-methyl-6-phytyl-1,4-benzoquinol C3-methyltransferase, encoded by IKK_RS05255 or WP_002186420.1.
- 16-Methoxy-2,3-dihydro-3-hydroxytabersonine + S-Adenosyl-L-methionine <=> S-Adenosyl-L-homocysteine + Deacetoxyvindoline + proton in the cytosol. S-adenosyl-L-methionine:16-methoxy-2,3-dihydro-3-hydroxytabersonine N-methyltransferase, encoded by IKK_RS06985 or WP_002126469.1.
- S-Adenosyl-L-methionine + Norephedrine <=> S-Adenosyl-L-homocysteine + Ephedrine + proton in the cytosol. S-Adenosyl-L-methionine:norephedrine N-methyltransferase, encoded by IKK_RS05255 or WP_002186420.1.
- S-Adenosyl-L-methionine + Nogalonic acid <=> S-Adenosyl-L-homocysteine + Nogalonic acid methyl ester in the cytosol. S-adenosyl-L-methionine:nogalonic-acid O-methyltransferase, encoded by IKK_RS05255 or WP_002186420.1.
- 2,7-Dihydroxy-4-methoxyisoflavanone <=> Formononetin + Water in the cytosol. 2,7-dihydroxy-4-methoxyisoflavanone hydro-lyase, encoded by WP_002128926.1.
- Deoxylimonate + Water <=> Deoxylimononic acid D-ring-lactone + proton in the cytosol. Deoxylimonate A-ring-lactonohydrolase, encoded by IKK_RS08125 or IKK_RS22350.
- gamma-Coniceine + Nicotinamide adenine dinucleotide phosphate - reduced <=> Coniine + Nicotinamide adenine dinucleotide phosphate in the cytosol. Gamma-Coniceine reductase, encoded by WP_002124887.1.
- Caffeoyl-CoA + Pelargonidin 3,5-di-beta-D-glucoside <=> Coenzyme A + proton + Pelargonidin 3-glucoside 5-caffeoylglucoside in the cytosol. hydroxycinnamoyl-CoA:anthocyanidin 3,5-diglucoside 5-O-glucoside-6-O-hydroxycinnamoyltransferase, encoded by IKK_RS23270.
- Caffeoyl-CoA + Delphinidin 3,5-diglucoside <=> Coenzyme A + Delphinidin 3-glucoside 5-caffoyl-glucoside + proton in the cytosol. hydroxycinnamoyl-CoA:anthocyanidin 3,5-diglucoside 5-O-glucoside-6-O-hydroxycinnamoyltransferase, encoded by IKK_RS23270.
- 4-coumaroyl-CoA(4-) + Pelargonidin 3,5-di-beta-D-glucoside <=> Pelargonidin 3-O-beta-D-glucoside 5-O-(6-coumaroyl-beta-D-glucoside) + Coenzyme A in the cytosol. hydroxycinnamoyl-CoA:anthocyanidin 3,5-diglucoside 5-O-glucoside-6-O-hydroxycinnamoyltransferase, encoded by IKK_RS23270.
- 4-coumaroyl-CoA(4-) + Delphinidin 3,5-diglucoside <=> Delphinidin 3-O-beta-D-glucoside 5-O-(6-coumaroyl-beta-D-glucoside) + Coenzyme A in the cytosol. hydroxycinnamoyl-CoA:anthocyanidin 3,5-diglucoside 5-O-glucoside-6-O-hydroxycinnamoyltransferase, encoded by IKK_RS23270.
- Caffeoyl-CoA + Cyanin <=> Cyanidin 3-glucoside 5-caffeoylglucoside + Coenzyme A + proton in the cytosol. hydroxycinnamoyl-CoA:anthocyanidin 3,5-diglucoside 5-O-glucoside-6-O-hydroxycinnamoyltransferase, encoded by IKK_RS23270.
- 4-coumaroyl-CoA(4-) + Cyanin <=> Cyanidin 3-O-beta-D-glucoside 5-O-(6-coumaroyl-beta-D-glucoside) + Coenzyme A in the cytosol. hydroxycinnamoyl-CoA:anthocyanidin 3,5-diglucoside 5-O-glucoside-6-O-hydroxycinnamoyltransferase, encoded by IKK_RS23270.
- 2-Hydroxy-2,3-dihydrogenistein <=> Genistein + Water in the cytosol. 2-hydroxy-2,3-dihydrogenistein hydro-lyase (genistein-forming), encoded by WP_002128926.1.
- Kievitone hydrate <=> Water + Kievitone in the cytosol. Kievitone-hydrate hydro-lyase, encoded by IKK_RS16460.
- 7,4-Dihydroxyflavanone + proton + Nicotinamide adenine dinucleotide phosphate - reduced + O2 => Water + Licodione + Nicotinamide adenine dinucleotide phosphate in the cytosol. liquiritigenin,NADPH:oxygen oxidoreductase (licodione-forming), encoded by IKK_RS11555.
- Nicotinamide adenine dinucleotide + (R)-Mandelate <=> Benzoylformate + proton + Nicotinamide adenine dinucleotide - reduced in the cytosol. (R)-mandelate:NAD+ 2-oxidoreductase, encoded by IKK_RS10565 or WP_016126917.1 or IKK_RS17415 or WP_002014577.1.
- Water + Nicotinamide adenine dinucleotide + (R)-(+)-Citronellal <=> Citronellate + 2 proton + Nicotinamide adenine dinucleotide - reduced in the cytosol. (R)-(+)-Citronellal:NAD+ Oxidoreductase, encoded by IKK_RS10565 or WP_016126917.1 or IKK_RS17415 or WP_002014577.1.
- Water + Nicotinamide adenine dinucleotide + (S)-3,7-Dimethyloct-6-enal <=> Citronellate + 2 proton + Nicotinamide adenine dinucleotide - reduced in the cytosol. (S)-(-)-Citronellal:NAD+ Oxidoreductase, encoded by WP_016126917.1 or IKK_RS10565 or WP_002014577.1 or IKK_RS17415.
- 2,7,4-Trihydroxyisoflavanone <=> Daidzein + Water in the cytosol. 2,7,4-trihydroxyisoflavanone hydro-lyase (daidzein-forming), encoded by WP_002128926.1.
- Violaxanthin <=> Neoxanthin in the cytosol. violaxanthin-neoxanthin isomerase (epoxide-opening), encoded by WP_002126185.1 or IKK_RS17050 or WP_016126807.1 or IKK_RS10825 or WP_002014767.1 or WP_002030998.1 or WP_002184735.1 or WP_016127370.1 or WP_002185101.1 or WP_000846735.1.
- 9-cis-Neoxanthin <=> 9-cis-Violaxanthin in the cytosol. violaxanthin-neoxanthin isomerase (epoxide-opening), encoded by IKK_RS10825 or WP_002030998.1 or WP_002014767.1 or WP_002126185.1 or IKK_RS17050 or WP_016126807.1 or WP_016127370.1 or WP_002184735.1 or WP_002185101.1 or WP_000846735.1.

Genes: IKK_RS05255, WP_002186420.1, IKK_RS09725, WP_002127201.1, WP_002128926.1, IKK_RS08125, IKK_RS22350, WP_002124887.1, IKK_RS23270, IKK_RS16460, IKK_RS11555, IKK_RS06985, WP_002126469.1, IKK_RS10565, WP_016126917.1, IKK_RS17415, WP_002014577.1, WP_002126185.1, IKK_RS17050, WP_016126807.1, IKK_RS10825, WP_002014767.1, WP_002030998.1, WP_002184735.1, WP_016127370.1, WP_002185101.1, WP_000846735.1